Pantothenate and CoA biosynthesis in an organism or community that the file does not name
Subsystem of bin45.mdl (vicru93/Community-scale-metabolic-modelling-in-AD), a genome-scale metabolic model of an organism or community that the file does not name. It holds 8 reactions and 9 genes.
The model file names no subsystems; reactions are grouped by the subsystem or pathway that their identifiers have in BiGG, VMH, KEGG or MetaCyc, so a group may be only a fragment of its pathway.

reaction | equation | compartment | EC | gene rule | PMID
ATP:pantothenate 4'-phosphotransferase | ATP + PAN -> ADP + H+ + 4-phosphopantothenate | cytosol | 2.7.1.33 | bin45_IDBA_re-assembly_contigs.fa_assembly.RAST.CDS.116 and bin45_IDBA_re-assembly_contigs.fa_assembly.RAST.CDS.116_mRNA | -
ATP:pantothenate 4'-phosphotransferase | ATP + N-Pantothenoylcysteine -> ADP + H+ + (R)-4'-Phosphopantothenoyl-L-cysteine | cytosol | 2.7.1.33 | bin45_IDBA_re-assembly_contigs.fa_assembly.RAST.CDS.116 and bin45_IDBA_re-assembly_contigs.fa_assembly.RAST.CDS.116_mRNA | -
ATP:pantothenate 4'-phosphotransferase | ATP + Pantetheine -> ADP + H+ + Phosphopantetheine | cytosol | 2.7.1.33, 2.7.1.34 | bin45_IDBA_re-assembly_contigs.fa_assembly.RAST.CDS.116 and bin45_IDBA_re-assembly_contigs.fa_assembly.RAST.CDS.116_mRNA | -
ATP:pantetheine-4'-phosphate adenylyltransferase | ATP + Phosphopantetheine -> PPi + Dephospho-CoA | cytosol | 2.7.7.3 | bin45_IDBA_re-assembly_contigs.fa_assembly.RAST.CDS.1698 and bin45_IDBA_re-assembly_contigs.fa_assembly.RAST.CDS.1698_mRNA | -
ATP:dephospho-CoA 3'-phosphotransferase | ATP + Dephospho-CoA -> ADP + CoA + H+ | cytosol | 2.7.1.24 | bin45_IDBA_re-assembly_contigs.fa_assembly.RAST.CDS.1643 and bin45_IDBA_re-assembly_contigs.fa_assembly.RAST.CDS.1643_mRNA | -
2,3-Dihydroxy-3-methylbutanoate:NADP+ oxidoreductase (isomerizing) | NADPH + H+ + ALCTT <-> NADP + 2,3-Dihydroxy-isovalerate | cytosol | 1.1.1.86 | bin45_IDBA_re-assembly_contigs.fa_assembly.RAST.CDS.161 | -
2,3-Dihydroxy-3-methylbutanoate hydro-lyase | 2,3-Dihydroxy-isovalerate -> H2O + 3-Methyl-2-oxobutanoate | cytosol | 4.2.1.9 | bin45_IDBA_re-assembly_contigs.fa_assembly.RAST.CDS.1690 and bin45_IDBA_re-assembly_contigs.fa_assembly.RAST.CDS.1690_mRNA | -
CoA:apo-[acyl-carrier-protein] pantetheinephosphotransferase | CoA + apo-ACP -> Adenosine 3-5-bisphosphate + ACP | cytosol | 2.7.8.-, 2.7.8.7 | - | -

Genes: bin45_IDBA_re-assembly_contigs.fa_assembly.RAST.CDS.1690, bin45_IDBA_re-assembly_contigs.fa_assembly.RAST.CDS.1690_mRNA, bin45_IDBA_re-assembly_contigs.fa_assembly.RAST.CDS.1643, bin45_IDBA_re-assembly_contigs.fa_assembly.RAST.CDS.1643_mRNA, bin45_IDBA_re-assembly_contigs.fa_assembly.RAST.CDS.1698, bin45_IDBA_re-assembly_contigs.fa_assembly.RAST.CDS.1698_mRNA, bin45_IDBA_re-assembly_contigs.fa_assembly.RAST.CDS.116, bin45_IDBA_re-assembly_contigs.fa_assembly.RAST.CDS.116_mRNA, bin45_IDBA_re-assembly_contigs.fa_assembly.RAST.CDS.161